One subsystem of Paracoccus_seperateNitrification_completeMedia (Riemer1818/cattlelyst_models_2021), a genome-scale metabolic model of Paracoccus denitrificans: 5 reactions and 10 genes.
The model file names no subsystems; reactions are grouped by the subsystem or pathway that their identifiers have in BiGG, VMH, KEGG or MetaCyc, so a group may be only a fragment of its pathway.

- Palmitoyl-CoA + 11-cis-Retinol <=> CoA + 11-cis-Retinyl palmitate in the cytosol_0. Palmitoyl-CoA:retinol O-acyltransferase (EC 2.3.1.76), encoded by fig|266.10.peg.1156 or fig|266.10.peg.901 or fig|266.10.peg.189 or fig|266.10.peg.3408.
- Palmitoyl-CoA + Retinol <=> CoA + Retinol palmitate in the cytosol_0. Palmitoyl-CoA:retinol O-acyltransferase (EC 2.3.1.76), encoded by fig|266.10.peg.3408 or fig|266.10.peg.1156 or fig|266.10.peg.901 or fig|266.10.peg.189.
- H2O + Retinol palmitate <=> H+ + Palmitate + Retinol in the cytosol_0. Retinyl-palmitate palmitohydrolase (EC 3.1.1.-, 3.1.1.1, 3.1.1.21), encoded by fig|266.10.peg.2512.
- Retinol + Acyl-CoA <=> CoA + H+ + Retinyl ester in the cytosol_0. Acyl-CoA:retinol O-acyltransferase (EC 2.3.1.76), encoded by fig|266.10.peg.3408 or fig|266.10.peg.189 or fig|266.10.peg.901 or fig|266.10.peg.1156.
- NAD + Retinol <=> NADH + H+ + Retinal in the cytosol_0. Retinol:NAD+ oxidoreductase (EC 1.1.1.1, 1.1.1.105), encoded by fig|266.10.peg.2967 or fig|266.10.peg.3019 or fig|266.10.peg.158 or fig|266.10.peg.3258 or fig|266.10.peg.5147.

Genes: fig|266.10.peg.3408, fig|266.10.peg.1156, fig|266.10.peg.901, fig|266.10.peg.189, fig|266.10.peg.2512, fig|266.10.peg.2967, fig|266.10.peg.3019, fig|266.10.peg.158, fig|266.10.peg.3258, fig|266.10.peg.5147

Subsystem: Retinol metabolism